One subsystem of AGORA2 Salmonella enterica subsp enterica serovar Enteritidis str CDC 2010K 0895, a genome-scale metabolic model of Salmonella enterica subsp enterica serovar Enteritidis str CDC 2010K 0895, version 2.01: 35 reactions and 36 genes.

1. 6-phospho-beta-glucosidase, EC 3.2.1.86
   H2O + Salicin 6-phosphate -> 2-(Hydroxymethyl)phenol + D-Glucose 6-phosphate  (cytosol)
   Genes: SEEE0895_RS35740

2. alpha-D-Glucose 6-phosphate ketol-isomerase, EC 5.3.1.9
   D-Glucose 6-phosphate <-> beta-D-glucose 6-phosphate  (cytosol)
   Genes: SEEE0895_RS28575

3. beta-D-Glucose 6-phosphate ketol-isomerase, EC 5.3.1.9
   beta-D-glucose 6-phosphate <-> D-Fructose 6-phosphate  (cytosol)
   Genes: SEEE0895_RS28575

4. Phosphofructokinase, EC 2.7.1.11
   ATP + D-Fructose 6-phosphate -> ADP + D-Fructose 1,6-bisphosphate + H+  (cytosol)
   Genes: 885384.3.3344_22.peg or 885384.3.4558_23.peg

5. Fructose-Bisphosphate Aldolase, EC 4.1.2.13
   D-Fructose 1,6-bisphosphate <-> Dihydroxyacetone phosphate + Glyceraldehyde 3-phosphate  (cytosol)
   Genes: 885384.3.2504_5.peg or 885384.3.3046_4.peg

6. Triose-Phosphate Isomerase, EC 5.3.1.1
   Dihydroxyacetone phosphate <-> Glyceraldehyde 3-phosphate  (cytosol)
   Genes: 885384.3.3324_45.peg

7. Glyceraldehyde-3-Phosphate Dehydrogenase, EC 1.2.1.12, 1.2.1.59
   Glyceraldehyde 3-phosphate + NAD+ + phosphate <-> 3-Phospho-D-glyceroyl phosphate + H+ + NADH  (cytosol)

8. Acylphosphatase, EC 3.6.1.7
   3-Phospho-D-glyceroyl phosphate + H2O -> 3-Phospho-D-glycerate + H+ + phosphate  (cytosol)
   Genes: SEEE0895_RS40585

9. Phosphoglycerate Kinase, EC 2.7.2.3
   3-Phospho-D-glycerate + ATP <-> 3-Phospho-D-glyceroyl phosphate + ADP  (cytosol)
   Genes: 885384.3.2505_30.peg

10. D-Glyceraldehyde-3-phosphate:NADP+ oxidoreductase(phosphorylating), EC 1.2.1.13, 1.2.1.59
   Glyceraldehyde 3-phosphate + NADP+ + phosphate <-> 3-Phospho-D-glyceroyl phosphate + H+ + NADPH  (cytosol)
   Genes: 885384.3.352_12.peg or 885384.3.4357_12.peg

11. Phosphoglycerate Mutase, EC 5.4.2.1, 5.4.2.11, 5.4.2.12
   D-Glycerate 2-phosphate <-> 3-Phospho-D-glycerate  (cytosol)
   Genes: 885384.3.1856_33.peg or 885384.3.283_33.peg or 885384.3.4029_34.peg

12. Fructose-Bisphosphatase, EC 3.1.3.11
   D-Fructose 1,6-bisphosphate + H2O -> D-Fructose 6-phosphate + phosphate  (cytosol)
   Genes: 885384.3.1154_8.peg or 885384.3.3320_10.peg

13. Glucose-6-Phosphate Isomerase, EC 5.3.1.9
   D-Glucose 6-phosphate <-> D-Fructose 6-phosphate  (cytosol)
   Genes: 885384.3.954_27.peg

14. Phosphoglucomutase, EC 5.4.2.2, 5.4.2.5, 5.4.2.8
   D-Glucose 1-phosphate <-> D-Glucose 6-phosphate  (cytosol)
   Genes: SEEE0895_RS31890

15. Salicin 6 phosphate glucohydrolase, EC 3.2.1.86
   H2O + Salicin 6-phosphate -> 2-(Hydroxymethyl)phenol + beta-D-glucose 6-phosphate  (cytosol)
   Genes: SEEE0895_RS35740

16. Arbutin 6-phosphate glucohydrolase, EC 3.2.1.86
   Arbutin 6-phosphate + H2O -> D-Glucose 6-phosphate + Hydroquinone  (cytosol)
   Genes: SEEE0895_RS35740

17. Arbutin 6-phosphate glucohydrolase, EC 3.2.1.86
   Arbutin 6-phosphate + H2O -> beta-D-glucose 6-phosphate + Hydroquinone  (cytosol)
   Genes: SEEE0895_RS35740

18. alcohol dehydrogenase (ethanol), EC 1.1.1.1, 1.1.1.71
   Ethanol + NAD+ <-> Acetaldehyde + H+ + NADH  (cytosol)
   Genes: SEEE0895_RS44265 or SEEE0895_RS29755 or SEEE0895_RS43260

19. Aldehyde Dehydrogenase (Acetaldehyde, NAD), EC 1.2.1.3, 1.2.1.5
   Acetaldehyde + H2O + NAD+ -> Acetate + 2 H+ + NADH  (cytosol)
   Genes: SEEE0895_RS36130

20. Acetyl Coenzyme A Synthetase, EC 6.2.1.1
   Acetate + ATP + CoA -> Acetyl-CoA + AMP + Diphosphate  (cytosol)
   Genes: SEEE0895_RS28830

21. pyruvate dehydrogenase (dihydrolipoamide) reversible, EC 2.3.1.12
   S-Acetyldihydrolipoamide + CoA <-> Acetyl-CoA + dihydrolipoamide  (cytosol)
   Genes: SEEE0895_RS26225

22. pyruvate dehydrogenase (dihydrolipoamide dehydrogenase), EC 1.8.1.4
   dihydrolipoamide + NAD+ -> H+ + lipoamide + NADH  (cytosol)
   Genes: SEEE0895_RS31250

23. Thiamin diphosphate carboxylase
   Acetaldehyde + Thiamine diphosphate <-> Hydroxy ethyl Thiamin diphosphate  (cytosol)
   Genes: SEEE0895_RS27695

24. aldehyde dehydrogenase D glyceraldehyde NAD
   D-Glyceraldehyde + H2O + NAD+ -> D-glycerate + 2 H+ + NADH  (cytosol)
   Genes: SEEE0895_RS36130

25. 6-phospho-beta-glucosidase, EC 3.2.1.86
   6-Phospho-beta-D-glucosyl-(1,4)-D-glucose + H2O -> D-Glucose 6-phosphate + D-glucose  (cytosol)
   Genes: SEEE0895_RS35740

26. aldose 1-epimerase (glucose), reversible, EC 5.1.3.3
   beta D-glucose <-> D-glucose  (cytosol)
   Genes: SEEE0895_RS32775

27. Hexokinase (D-Glucose:ATP), EC 2.7.1.1, 2.7.1.2
   ATP + D-glucose -> ADP + D-Glucose 6-phosphate + H+  (cytosol)
   Genes: SEEE0895_RS27705

28. Enolase, EC 4.2.1.11
   D-Glycerate 2-phosphate <-> H2O + Phosphoenolpyruvate  (cytosol)
   Genes: 885384.3.2372_3.peg

29. Pyruvate Kinase, EC 2.7.1.40
   ADP + H+ + Phosphoenolpyruvate -> ATP + Pyruvate  (cytosol)
   Genes: 885384.3.3703_36.peg or 885384.3.4505_36.peg

30. L-Lactate Dehydrogenase, EC 1.1.1.27
   L-lactate + NAD+ <-> H+ + NADH + Pyruvate  (cytosol)
   Genes: SEEE0895_RS42950

31. phosphoenolpyruvate synthase, EC 2.7.9.2
   ATP + H2O + Pyruvate -> AMP + 2 H+ + Phosphoenolpyruvate + phosphate  (cytosol)
   Genes: SEEE0895_RS45310

32. fructose-1-phosphate kinase, EC 2.7.1.56
   ATP + D-Fructose 1-phosphate -> ADP + D-Fructose 1,6-bisphosphate + H+  (cytosol)
   Genes: SEEE0895_RS38060 and unknown gene

33. glucose-1-phosphate adenylyltransferase, EC 2.7.7.27
   ATP + D-Glucose 1-phosphate + H+ -> ADP alpha-D-glucoside(2-) + Diphosphate  (cytosol)
   Genes: SEEE0895_RS33170 and unknown gene

34. ATPD-glucose 6-phosphotransferase, EC 2.7.1.1
   ATP + beta D-glucose -> ADP + beta-D-glucose 6-phosphate + H+  (cytosol)
   Genes: SEEE0895_RS27705

35. Phosphofructokinase, EC 2.7.1.11
   ATP + D-Tagatose 6-phosphate -> ADP + H+ + D-Tagatose 1,6-biphosphate  (cytosol)
   Genes: (unknown gene and SEEE0895_RS38060) or SEEE0895_RS39785

Subsystem: Glycolysis/gluconeogenesis